EMBL GEMs Campylobacter hominis ATCC BAA 381: Alanine and Aspartate Metabolism
Organism: Campylobacter hominis ATCC BAA 381
7 reactions and 5 genes.
The model file names no subsystems; reactions are grouped by the subsystem or pathway that their identifiers have in BiGG, VMH, KEGG or MetaCyc, so a group may be only a fragment of its pathway.

reaction | equation | compartment | EC | gene rule | PMID
Alanine racemase | L-Alanine ⇌ D-Alanine | cytosol | 5.1.1.1 | WP_012108301.1 | -
L-alanine transaminase | 2-Oxoglutarate + L-Alanine ⇌ L-Glutamate + Pyruvate | cytosol | 2.6.1.2 | WP_012108106.1 | -
Aspartate transaminase | 2-Oxoglutarate + L-Aspartate ⇌ L-Glutamate + Oxaloacetate | cytosol | 2.6.1.1 | WP_012108781.1 | -
L-asparaginase | L-Asparagine + H2O → L-Aspartate + Ammonium | periplasm | 3.5.1.38 | WP_012109482.1 | -
L-asparaginase | L-Asparagine + H2O → L-Aspartate + Ammonium | cytosol | 3.5.1.38 | WP_012109482.1 | -
Asparagine synthetase | L-Aspartate + ATP + Ammonium → AMP + L-Asparagine + H+ + Diphosphate | cytosol | 6.3.1.1 | WP_012109482.1 | -
L-aspartase | L-Aspartate → Fumarate + Ammonium | cytosol | 4.3.1.1 | WP_012109391.1 | -

Genes: WP_012108301.1, WP_012108106.1, WP_012109482.1, WP_012109391.1, WP_012108781.1